AGORA2 Escherichia coli KTE84: Tetrahydrobiopterin metabolism
Organism: Escherichia coli KTE84
3 reactions and 3 genes.

1. 6, 7-Dihydropteridine Reductase, EC 1.5.1.34
   6,7-dihydrobiopterin + H+ + NADH => NAD+ + 5,6,7,8-tetrahydrobiopterin  (cytosol)
   Genes: A1W3_RS16110 or A1W3_RS0121855
   MetaNetX MNXR97436

2. GTP Cyclohydrolase I, EC 3.5.4.16
   GTP + H2O => 7,8-dihydroneopterin 3-triphosphate(4-) + Formate + H+  (cytosol)
   Genes: 1182690.3.2687_1.peg
   Rhea 17476; KEGG R00424; MetaNetX MNXR100453

3. NADPH:6, 7-Dihydropteridine Oxidoreductase Ec:1.5.1.34
   6,7-dihydrobiopterin + H+ + NADPH => NADP+ + 5,6,7,8-tetrahydrobiopterin  (cytosol)
   Genes: A1W3_RS0121855 or A1W3_RS16110
   MetaNetX MNXR105334